1544416.3 (emmamglass/ProbioticsAndWomensHealth): Glyoxylate and dicarboxylate metabolism
Organism: Corynebacterium oculi
8 reactions and 16 genes.
The model file names no subsystems; reactions are grouped by the subsystem or pathway that their identifiers have in BiGG, VMH, KEGG or MetaCyc, so a group may be only a fragment of its pathway.
The model names genes by KEGG entries, such as cgy:CGLY_10085. These are probably homologs, not this organism's own genes.

- 2-Phosphoglycolate + H2O -> Phosphate + Glycolate in the cytosol. Phosphoglycolate Phosphatase, Glyoxysomal (EC 3.1.3.18), encoded by cgy:CGLY_10085.
- Glycolate + NAD <-> Glyoxalate + NADH + H+ in the cytosol. Glycolate dehydrogenase (NAD) (EC 1.1.1.26, 1.1.1.29, 1.1.99.14), encoded by nge:Natgr_2463.
- D-threo-Isocitric acid <-> Succinate + Glyoxalate in the cytosol. ICL (EC 4.1.3.1), encoded by cdx:CDES_10590.
- O2 + Glycolate -> H2O2 + Glyoxalate in the cytosol. (S)-2-Hydroxy-Acid Oxidase (EC 1.1.3.15), encoded by glu:F0M17_14260.
- H2O + 10-Formyltetrahydrofolate <-> Formate + H+ + Tetrahydrofolate in the cytosol. Formyltetrahydrofolate Hydrolase (EC 3.5.1.10), encoded by hwa:HQ_3129A.
- NAD + Formate -> NADH + CO2 in the cytosol. Nad+ Oxidoreductase (EC 1.17.1.9, 1.2.1.2), encoded by jaj:EKL02_12705.
- Tetrahydrofolate + NAD + Glycine <-> NADH + CO2 + NH3 + 5-10-Methylenetetrahydrofolate in the cytosol. Aminomethyltransferase (EC 1.4.4.2, 1.8.1.4, 2.1.2.10), encoded by cax:CATYP_01495 or lil:LA_2115 or dru:Desru_3401 or vte:BHY08_08220 or msd:MYSTI_06963 or chn:A605_09675 or cuc:CULC809_01540 or nsr:NS506_03143 or cfk:CFRA_08300.
- 2 H2O2 -> 2 H2O + O2 in the cytosol. CAT (EC 1.11.1.21, 1.11.1.6), encoded by cfk:CFRA_01120.